AGORA2 Escherichia coli DEC1C: Miscellaneous
Organism: Escherichia coli DEC1C
16 reactions and 32 genes.

1. ADP:alpha-D-aldose-1-phosphate adenylyltransferase (AAPAT)
   ADP + beta-L-Aldose 1-phosphate ⇌ ADP-aldose + phosphate  (cytosol)
   Genes: WP_001090368.1

2. Amide hydrolase (AMDH)
   Amide + H2O ⇌ R total + Ammonium  (cytosol)
   Genes: BC57_RS02340 or WP_001314333.1

3. cyclic 2,3-diphosphoglycerate synthase (CSDPGS)
   2,3-bisphosphonato-D-glycerate(5-) + ATP + H+ ⇌ ADP + Cyclic 2,3-bisphospho-D-glycerate + phosphate  (cytosol)
   Genes: WP_001219237.1 or BC57_RS07630

4. D-Glyceraldehyde 3-phosphate phosphatase (GLYALDPP)
   L-arginine + Glyceraldehyde 3-phosphate ⇌ H+ + L-N2-(2-Carboxyethyl)arginine + phosphate  (cytosol)
   Genes: BC57_RS06420 or WP_000357259.1

5. Carboxylic Acid Dissociation (H2CO3D), EC 4.2.1.1
   CO2 + H2O ⇌ H+ + Bicarbonate  (cytosol)
   Genes: BC57_RS22875 or WP_000651599.1
   MetaNetX MNXR2856

6. Peptidylproline Cis-Trans-Isomerase (HMR_9492), EC 5.2.1.8
   Peptidylproline-(Omega=0) ⇌ Peptidylproline-(Omega=180)  (cytosol)
   Genes: WP_000861331.1
   Rhea 16240; KEGG R04273

7. Aminoacyl-tRNA Aminoacylhydrolase (HMR_9522), EC 3.1.1.29
   N-Substituted-Aminoacyl-tRNA + H2O → N-Substituted-Amino-Acid + tRNA  (cytosol)
   Genes: BC57_RS03120
   Rhea 54451; KEGG R04238

8. S-Adenosyl-L-Methionine:2- (3-Carboxy-3-Aminopropyl)-L-Histidine Methyltransferase (HMR_9549), EC 2.1.1.98
   Peptide-2-[3-Carboxy-3-(Methylammonio)Propyl]-L-Histidine + S-Adenosyl-L-homocysteine + H+ ⇌ Peptide-2-(3-Carboxy-3-Aminopropyl)-L-Histidine + S-Adenosyl-L-methionine  (cytosol)
   Genes: WP_000068706.1
   Rhea 36422; KEGG R04481

9. alcohol:NAD+ oxidoreductase (OHNADOR)
   2-Hydroxymethylnaphthalene + NAD+ ⇌ 2-Naphthaldehyde + H+ + NADH  (cytosol)
   Genes: BC57_RS08020 or WP_012578983.1 or BC57_RS20580 or BC57_RS17360 or BC57_RS21995 or WP_000737368.1 or BC57_RS16255 or BC57_RS02780 or WP_000234753.1 or BC57_RS04565 or WP_000645206.1 or WP_001058802.1

10. alcohol:NAD+ oxidoreductase (OHOR)
   1-Hydroxymethylnaphthalene + NAD+ ⇌ 1-Naphthaldehyde + H+ + NADH  (cytosol)
   Genes: BC57_RS04565 or WP_000234753.1 or BC57_RS02780 or BC57_RS16255 or BC57_RS21995 or WP_000737368.1 or WP_001058802.1 or WP_000645206.1 or BC57_RS08020 or WP_012578983.1 or BC57_RS17360 or BC57_RS20580

11. Orthophosphoric-monoester phosphohydrolase (alkaline optimum) (OPMEPH)
   H2O + Phosphate monoester ⇌ H+ + alcohol + phosphate  (cytosol)
   Genes: WP_000114251.1

12. NAD+:peptide-diphthamide N-(ADP-D-ribosyl)transferase (PDT)
   NAD+ + Peptide diphthamide ⇌ H+ + Nicotinamide + Peptide N-(ADP-D-ribosyl)diphthamide  (cytosol)
   Genes: WP_000477811.1 or BC57_RS00130

13. primary_alcohol:NAD+ oxidoreductase (POHNADOR)
   Primary alcohol + NAD+ ⇌ Aldehyde + H+ + NADH  (cytosol)
   Genes: BC57_RS08020 or BC57_RS20580 or WP_012578983.1 or BC57_RS17360 or BC57_RS16255 or BC57_RS02780 or BC57_RS21995 or WP_000737368.1 or BC57_RS04565 or WP_000234753.1 or WP_001058802.1 or WP_000645206.1

14. [Acetyl-CoA carboxylase] phosphate phosphohydrolase (PPH)
   [Acetyl-CoA carboxylase] phosphate + H2O ⇌ [Acetyl-CoA carboxylase] + H+ + phosphate  (cytosol)
   Genes: WP_000057871.1 or WP_000482901.1

15. Peroxidase (Multiple Substrates) (PRDX), EC 1.11.1.21, 1.11.1.6, 1.11.1.7
   Hydrogen peroxide + methanol → formaldehyde + 2 H2O  (cytosol)
   Genes: (BC57_RS14420 or BC57_RS02420) or (WP_001199145.1 or BC57_RS02420)
   Rhea 30694; KEGG R00602; MetaNetX MNXR103159

16. Secondary_alcohol:NAD+ oxidoreductase (SOHOR)
   Secondary alcohol + NAD+ ⇌ H+ + Ketone + NADH  (cytosol)
   Genes: BC57_RS08020 or WP_012578983.1 or BC57_RS20580 or BC57_RS17360 or BC57_RS04565 or WP_000234753.1 or BC57_RS02780 or BC57_RS16255 or BC57_RS21995 or WP_000737368.1 or WP_001058802.1 or WP_000645206.1